One subsystem of AGORA2 Enterobacter aerogenes KCTC 2190, a genome-scale metabolic model of Enterobacter aerogenes KCTC 2190, version 2.01: 31 reactions and 49 genes.

1. aldehyde dehydrogenase (aminoacetaldehyde, nad[c]), EC 1.2.1.3
   Aminoacetaldehyde + H2O + NAD+ <-> Glycine + 2 H+ + NADH  (cytosol)
   Genes: g.55.peg.4000 or g.55.peg.4622 or g.55.peg.2662 or g.55.peg.1782 or g.55.peg.4367 or g.55.peg.1647
   MetaNetX MNXR27865

2. acetoin dehydrogenase, EC 1.1.1.5
   (R)-Acetoin + NAD+ -> Diacetyl + H+ + NADH  (cytosol)
   Genes: g.55.peg.2133
   MetaNetX MNXR15024

3. 2-Oxogluterate synthase, EC 1.2.4.2, 1.8.1.4, 2.3.1.61
   CO2 + NADH + Succinyl-CoA -> 2-Oxoglutarate + CoA + NAD+  (cytosol)
   Genes: 1028307.3.peg.2832 or 1028307.3.peg.2833
   MetaNetX MNXR595

4. alcohol dehydrogenase (glycerol), EC 1.1.1.1
   D-Glyceraldehyde + H+ + NADH <-> Glycerol + NAD+  (cytosol)
   Genes: g.55.peg.3237 or g.55.peg.34 or g.55.peg.1299 or g.55.peg.2537 or g.55.peg.345 or g.55.peg.3247 or g.55.peg.4844
   MetaNetX MNXR68334

5. Dihydroxyacetone phosphotransferase, EC 2.7.1.121
   glycerone + Phosphoenolpyruvate -> Dihydroxyacetone phosphate + Pyruvate  (cytosol)
   Genes: g.55.peg.4225 or g.55.peg.4225 or g.55.peg.4225 or g.55.peg.4191 or g.55.peg.4225 or g.55.peg.4457
   MetaNetX MNXR1539

6. Methylglyoxal Synthase, EC 4.2.3.3
   Dihydroxyacetone phosphate -> methylglyoxal + phosphate  (cytosol)
   Genes: g.55.peg.2836
   Rhea 17940; KEGG R01016; MetaNetX MNXR101551

7. Lactoylglutathione Lyase, EC 4.4.1.5
   Reduced glutathione + methylglyoxal -> (R)-S-lactoylglutathionate(1-)  (cytosol)
   Genes: g.55.peg.2651
   Rhea 19072; KEGG R02530; MetaNetX MNXR100355

8. Hydroxyacylglutathione Hydrolase, EC 3.1.2.6
   H2O + (R)-S-lactoylglutathionate(1-) -> Reduced glutathione + H+ + D-lactate  (cytosol)
   Genes: g.55.peg.1700
   Rhea 25248; KEGG R01736; MetaNetX MNXR100353

9. D-Lactate dehydrogenase irreversible, EC 1.1.2.4, 1.1.2.5
   2 Ferricytochrome c + D-lactate -> 2 Ferrocytochrome C + 2 H+ + Pyruvate  (cytosol)
   Genes: g.55.peg.3261 or g.55.peg.4514
   MetaNetX MNXR68632

10. D-Lactate Dehydrogenase, EC 1.1.1.28
   D-lactate + NAD+ <-> H+ + NADH + Pyruvate  (cytosol)
   Genes: (g.55.peg.4514 or g.55.peg.3261) or (g.55.peg.3261 or g.55.peg.4514)
   Rhea 16372; KEGG R00704; MetaNetX MNXR101037

11. pyruvaldehyde NAD oxidoreductase
   H2O + methylglyoxal + NAD+ <-> 2 H+ + NADH + Pyruvate  (cytosol)
   Genes: g.55.peg.1169
   MetaNetX MNXR10051

12. pyruvate formate lyase, EC 2.3.1.54
   CoA + Pyruvate -> Acetyl-CoA + Formate  (cytosol)
   Genes: (g.55.peg.2463 or g.55.peg.2699 or g.55.peg.488 or g.55.peg.1357 or g.55.peg.3165) or (g.55.peg.1156 or g.55.peg.2539 or g.55.peg.2667)
   MetaNetX MNXR4175

13. acetaldehyde dehydrogenase (acetylating), EC 1.2.1.10
   Acetaldehyde + CoA + NAD+ <-> Acetyl-CoA + H+ + NADH  (cytosol)
   Genes: g.55.peg.2537 or g.55.peg.1567
   MetaNetX MNXR353

14. Acetyl-CoA:carbon-dioxide ligase (ADP-forming), EC 6.4.1.2
   Acetyl-CoA + Carboxybiotin-carboxyl-carrier protein -> Holocarboxylase (biotin covalent bound to Lys residue of apoC) + Malonyl-CoA  (cytosol)
   Genes: g.55.peg.1932 and g.55.peg.4842
   MetaNetX MNXR48676

15. Pyruvate-flavodoxin oxidoreductase (EC 1.2.7.-), EC 1.2.7.1
   Acetyl-CoA + CO2 + Reduced ferredoxin <-> CoA + Oxidized ferredoxin + H+ + Pyruvate  (cytosol)
   Genes: g.55.peg.3647
   MetaNetX MNXR84837

16. pyruvate oxidase, EC 1.2.2.2
   H2O + Pyruvate + Ubiquinone-8 -> Acetate + CO2 + Ubiquinol-8  (cytosol)
   Genes: g.55.peg.2556
   MetaNetX MNXR55841

17. acetate kinase, EC 2.7.2.1
   Acetate + ATP <-> Acetyl phosphate + ADP  (cytosol)
   Genes: (g.55.peg.4340 or g.55.peg.3021) or g.55.peg.3021
   MetaNetX MNXR390

18. acylphosphatase (2), EC 3.6.1.7
   Acetyl phosphate + H2O -> Acetate + H+ + phosphate  (cytosol)
   Genes: g.55.peg.2137
   MetaNetX MNXR461

19. Pyrophosphate:acetate phosphotransferase
   Acetate + Diphosphate -> Acetyl phosphate + phosphate  (cytosol)
   Genes: g.55.peg.1699
   MetaNetX MNXR8294

20. phosphotransacetylase, EC 2.3.1.8
   Acetyl-CoA + phosphate <-> Acetyl phosphate + CoA  (cytosol)
   Genes: g.55.peg.4675
   MetaNetX MNXR4502

21. pyruvate decarboxylase, EC 4.1.1.1
   H+ + Pyruvate -> Acetaldehyde + CO2  (cytosol)
   Genes: g.55.peg.4038 or g.55.peg.4038
   MetaNetX MNXR4550

22. Formate-hydrogen lyase, EC 1.2.1.2, 1.12.1.2
   Formate + H+ -> CO2 + Hydrogen  (cytosol)
   MetaNetX MNXR68996

23. D-lactate dehydrogenase, EC 1.1.2.4
   D-lactate + Ubiquinone-8 -> Pyruvate + Ubiquinol-8  (cytosol)
   Genes: g.55.peg.4514 or g.55.peg.3261
   MetaNetX MNXR69308

24. Lactaldehyde Dehydrogenase, EC 1.2.1.22
   H2O + (S)-lactaldehyde + NAD+ -> 2 H+ + L-lactate + NADH  (cytosol)
   Genes: g.55.peg.316
   Rhea 14280; KEGG R01446; MetaNetX MNXR101018

25. S lactate acetaldehyde lyase formate forming
   L-lactate -> Acetaldehyde + Formate  (cytosol)
   Genes: g.55.peg.1574

26. L-Lactate dehydrogenase, irreversible
   2 Ferricytochrome c + L-lactate -> 2 Ferrocytochrome C + 2 H+ + Pyruvate  (cytosol)
   Genes: g.55.peg.195

27. L-Lactate dehydrogenase (ubiquinone), EC 1.1.2.3
   L-lactate + Ubiquinone-8 -> Pyruvate + Ubiquinol-8  (cytosol)
   Genes: g.55.peg.195
   MetaNetX MNXR55668

28. L-Lactate dehydrogenase (menaquinone), EC 1.1.2.3
   L-lactate + Menaquinone 8 -> Menaquinol 8 + Pyruvate  (cytosol)
   Genes: g.55.peg.195
   MetaNetX MNXR69304

29. Lactaldehyde Dehydrogenase, EC 1.2.1.23
   H2O + (R)-lactaldehyde + NAD+ -> 2 H+ + D-lactate + NADH  (cytosol)
   Genes: g.55.peg.1169
   KEGG R01735; MetaNetX MNXR101019

30. Malic Enzyme (NADP), EC 1.1.1.40
   L-malate + NADP+ -> CO2 + NADPH + Pyruvate  (cytosol)
   Genes: g.55.peg.4573
   Rhea 18256; KEGG R00216; MetaNetX MNXR101443

31. phosphoenolpyruvate carboxylase, EC 4.1.1.31
   CO2 + H2O + Phosphoenolpyruvate -> H+ + Oxaloacetate + phosphate  (cytosol)
   Genes: g.55.peg.54

Genes: g.55.peg.4000, g.55.peg.4622, g.55.peg.2662, g.55.peg.1782, g.55.peg.4367, g.55.peg.1647, g.55.peg.2537, g.55.peg.1567, g.55.peg.1932, g.55.peg.4842, g.55.peg.4340, g.55.peg.3021, g.55.peg.2133, g.55.peg.2137, 1028307.3.peg.2832, 1028307.3.peg.2833, g.55.peg.3237, g.55.peg.34, g.55.peg.1299, g.55.peg.345, g.55.peg.3247, g.55.peg.4844, g.55.peg.4225, g.55.peg.4191, g.55.peg.4457, g.55.peg.3261, g.55.peg.4514, g.55.peg.1700, g.55.peg.1574, g.55.peg.316, g.55.peg.1169, g.55.peg.2651, g.55.peg.195, g.55.peg.4573, g.55.peg.2836, g.55.peg.2463, g.55.peg.2699, g.55.peg.488, g.55.peg.1357, g.55.peg.3165, g.55.peg.1156, g.55.peg.2539, g.55.peg.2667, g.55.peg.3647, g.55.peg.2556, g.55.peg.54, g.55.peg.1699, g.55.peg.4675, g.55.peg.4038

Subsystem: Pyruvate metabolism